Becker2005 - Genome-scale metabolic network of Staphylococcus aureus (iSB619) (MetExplore/tool-SBML2MetexploreJsonGraph): Folate Metabolism
Organism: Staphylococcus aureus subsp. aureus N315
8 reactions and 6 genes.
The model file names no subsystems; reactions are grouped by the subsystem or pathway that their identifiers have in BiGG, VMH, KEGG or MetaCyc, so a group may be only a fragment of its pathway.

1. alkaline phosphatase (Dihydroneopterin), EC 3.1.3.1
   2-Amino-4-hydroxy-6-(erythro-1,2,3-trihydroxypropyl)dihydropteridine triphosphate + 3 H2O -> Dihydroneopterin + 2 H+ + 3 Phosphate  (cytosol)
   Genes: SA2420

2. dihydroneopterin aldolase
   Dihydroneopterin -> 6-hydroxymethyl dihydropterin + Glycolaldehyde  (cytosol)
   Genes: SA0473

3. Glycolaldehyde dehydrogenase, EC 1.2.1.21
   Glycolaldehyde + H2O + Nicotinamide adenine dinucleotide -> Glycolate + 2 H+ + Nicotinamide adenine dinucleotide - reduced  (cytosol)
   Genes: SA2406

4. formate-tetrahydrofolate ligase
   ATP + Formate + 5,6,7,8-Tetrahydrofolate <-> 10-Formyltetrahydrofolate + ADP + Phosphate  (cytosol)
   Genes: SA0915

5. methenyltetrahydrofolate cyclohydrolase, EC 1.5.1.15, 3.5.4.9
   H2O + 5,10-Methenyltetrahydrofolate <-> 10-Formyltetrahydrofolate + H+  (cytosol)
   Genes: SA1553

6. methylenetetrahydrofolate dehydrogenase (NADP), EC 1.5.1.5
   5,10-Methylenetetrahydrofolate + Nicotinamide adenine dinucleotide phosphate <-> 5,10-Methenyltetrahydrofolate + Nicotinamide adenine dinucleotide phosphate - reduced  (cytosol)
   Genes: SA0915

7. 5,10-methylenetetrahydrofolate reductase (NADH), EC 1.5.1.20
   2 H+ + 5,10-Methylenetetrahydrofolate + Nicotinamide adenine dinucleotide - reduced -> 5-Methyltetrahydrofolate + Nicotinamide adenine dinucleotide  (cytosol)

8. Tetrahydrofolate:L-glutamate gamma-ligase (ADP-forming), EC 6.3.2.17
   ATP + L-Glutamate + 5,6,7,8-Tetrahydrofolate <-> ADP + H+ + Phosphate + Tetrahydrofolyl-[Glu](2)  (cytosol)
   Genes: SA1487

Genes: SA2420, SA0473, SA0915, SA2406, SA1553, SA1487